Pathway: Pentose and glucuronate interconversions - Salmonella enterica subsp. enterica serovar Javiana
KEGG pathway senj00040
Organism: Salmonella enterica subsp. enterica serovar Javiana (Prokaryotes > Bacteria > Enterobacteria > Salmonella)
Genes are placed on KEGG's reference pathway by orthology. The organism may not use every step.
Class: Metabolism > Carbohydrate metabolism

Glucuronate degradation, glucuronate => pyruvate + glyceraldehyde-3P (module M00061, complete in this genome)
(1) D-Glucuronate <=> D-Fructuronate (R01482, EC 5.3.1.12). Catalysed by glucuronate isomerase: CFSAN001992_17865.
(2) D-Fructuronate <=> D-Mannonate. D-Mannonate + NAD+ <=> D-Fructuronate + NADH + H+ (R02454, EC 1.1.1.57). Catalysed by fructuronate reductase: CFSAN001992_04040, CFSAN001992_17870.
(3) D-Mannonate <=> 2-Dehydro-3-deoxy-D-gluconate. D-Mannonate <=> 2-Dehydro-3-deoxy-D-gluconate + H2O (R05606, EC 4.2.1.8). Catalysed by mannonate dehydratase: CFSAN001992_17875; mannonate dehydratase: CFSAN001992_04055.
(4) 2-Dehydro-3-deoxy-D-gluconate <=> 2-Dehydro-3-deoxy-6-phospho-D-gluconate. ATP + 2-Dehydro-3-deoxy-D-gluconate <=> ADP + 2-Dehydro-3-deoxy-6-phospho-D-gluconate (R01541, EC 2.7.1.45). Catalysed by 2-dehydro-3-deoxygluconokinase: CFSAN001992_15575.
(5) 2-Dehydro-3-deoxy-6-phospho-D-gluconate <=> Pyruvate + D-Glyceraldehyde 3-phosphate. 2-Dehydro-3-deoxy-6-phospho-D-gluconate <=> D-Glyceraldehyde 3-phosphate + Pyruvate (R05605, EC 4.1.2.14). Catalysed by 2-dehydro-3-deoxyphosphogluconate aldolase / (4S)-4-hydroxy-2-oxoglutarate aldolase: CFSAN001992_02010; 2-dehydro-3-deoxy-phosphogluconate aldolase: CFSAN001992_14810.

Further reactions
* UDP-glucose <=> UDP-glucuronate. UDP-glucose + H2O + 2 NAD+ <=> UDP-glucuronate + 2 NADH + 2 H+ (R00286, EC 1.1.1.22). Catalysed by UDPglucose 6-dehydrogenase: CFSAN001992_01030.
* beta-D-Glucuronoside => D-Glucuronate. H2O + beta-D-Glucuronoside <=> D-Glucuronate + Alcohol (R01478, EC 3.2.1.31). Catalysed by beta-glucuronidase: CFSAN001992_17895.
* D-Xylulose <=> D-Xylulose 5-phosphate. ATP + D-Xylulose <=> ADP + D-Xylulose 5-phosphate (R01639, EC 2.7.1.17). Catalysed by xylulokinase: CFSAN001992_15345.
* Pectin => Pectate. Pectin + n H2O <=> n Methanol + Pectate (R02362, EC 3.1.1.11). Catalysed by pectinesterase: CFSAN001992_07495.
* D-Glucose 1-phosphate => UDP-glucose. UTP + D-Glucose 1-phosphate <=> Diphosphate + UDP-glucose (R00289, EC 2.7.7.9). Catalysed by UTP--glucose-1-phosphate uridylyltransferase: CFSAN001992_00935, CFSAN001992_02700.
* D-Galacturonate <=> D-Tagaturonate (R01983, EC 5.3.1.12). Catalysed by glucuronate isomerase: CFSAN001992_17865.
* D-Altronate => 2-Dehydro-3-deoxy-D-gluconate. D-Altronate <=> 2-Dehydro-3-deoxy-D-gluconate + H2O (R01540, EC 4.2.1.7). Catalysed by altronate dehydratase small subunit: CFSAN001992_08080; altronate dehydratase large subunit: CFSAN001992_08075.
* L-Gulonate <=> D-Fructuronate. L-Gulonate + NAD+ <=> D-Fructuronate + NADH + H+ (R10848, EC 1.1.1.380). Catalysed by L-gulonate 5-dehydrogenase: CFSAN001992_04050.
* 3-Dehydro-L-gulonate <=> (4R,5S)-4,5,6-Trihydroxy-2,3-dioxohexanoate. 3-Dehydro-L-gulonate + NAD+ <=> (4R,5S)-4,5,6-Trihydroxy-2,3-dioxohexanoate + NADH + H+ (R02637, EC 1.1.1.130). Catalysed by 3-dehydro-L-gulonate 2-dehydrogenase: CFSAN001992_15305.
* 3-Dehydro-L-gulonate <=> (4R,5S)-4,5,6-Trihydroxy-2,3-dioxohexanoate. 3-Dehydro-L-gulonate + NADP+ <=> (4R,5S)-4,5,6-Trihydroxy-2,3-dioxohexanoate + NADPH + H+ (R02639, EC 1.1.1.130). Catalysed by 3-dehydro-L-gulonate 2-dehydrogenase: CFSAN001992_15305.
* 3-Dehydro-L-gulonate => 3-Dehydro-L-gulonate 6-phosphate. 3-Dehydro-L-gulonate + ATP <=> 3-Dehydro-L-gulonate 6-phosphate + ADP (R07127, EC 2.7.1.53). Catalysed by L-xylulokinase: CFSAN001992_15275.
* 3-Dehydro-L-gulonate 6-phosphate => L-Xylulose 5-phosphate. 3-Dehydro-L-gulonate 6-phosphate + H+ <=> L-Xylulose 5-phosphate + CO2 (R07125, EC 4.1.1.85). Catalysed by 3-dehydro-L-gulonate-6-phosphate decarboxylase: ulaD (CFSAN001992_11950), sgbH (CFSAN001992_15270).
* L-Xylulose <=> L-Xylulose 5-phosphate. ATP + L-Xylulose <=> ADP + L-Xylulose 5-phosphate (R01901, EC 2.7.1.53). Catalysed by L-xylulokinase: CFSAN001992_15275.
* L-Xylulose <=> L-Xylulose 1-phosphate. ATP + L-Xylulose <=> ADP + L-Xylulose 1-phosphate (R01902, EC 2.7.1.5). Catalysed by rhamnulokinase: rhaB (CFSAN001992_13460).
* L-Xylulose 1-phosphate <=> Glycerone phosphate + Glycolaldehyde (R01785, EC 4.1.2.19). Catalysed by rhamnulose-1-phosphate aldolase: CFSAN001992_13470.
* D-Xylose <=> D-Xylulose (R01432, EC 5.3.1.5). Catalysed by xylose isomerase: CFSAN001992_15340.
* 5-Dehydro-4-deoxy-D-glucuronate <=> (4S)-4,6-Dihydroxy-2,5-dioxohexanoate (R04383, EC 5.3.1.17). Catalysed by 4-deoxy-L-threo-5-hexosulose-uronate ketol-isomerase: CFSAN001992_18480.
* 2-Dehydro-3-deoxy-D-gluconate <=> (4S)-4,6-Dihydroxy-2,5-dioxohexanoate. 2-Dehydro-3-deoxy-D-gluconate + NAD+ <=> (4S)-4,6-Dihydroxy-2,5-dioxohexanoate + NADH + H+ (R01542, EC 1.1.1.127). Catalysed by 2-dehydro-3-deoxy-D-gluconate 5-dehydrogenase: CFSAN001992_18485.
* D-Ribulose 5-phosphate <=> D-Xylulose 5-phosphate (R01529, EC 5.1.3.1). Catalysed by ribulose-phosphate 3-epimerase: CFSAN001992_13290, CFSAN001992_16165.
* D-Arabinose <=> D-Ribulose (R01577, EC 5.3.1.3). Catalysed by L-fucose/D-arabinose isomerase: fucI (CFSAN001992_18685).
* D-Ribulose <=> D-Ribulose 5-phosphate. ATP + D-Ribulose <=> ADP + D-Ribulose 5-phosphate (R01526, EC 2.7.1.16). Catalysed by L-ribulokinase: CFSAN001992_10495.
* D-Ribulose => D-Ribulose 1-phosphate. ATP + D-Ribulose <=> ADP + D-Ribulose 1-phosphate (R12695, EC 2.7.1.51). Catalysed by L-fuculokinase: CFSAN001992_18680.
* D-Ribulose 1-phosphate <=> Glycerone phosphate + Glycolaldehyde (R12696, EC 4.1.2.17). Catalysed by L-fuculose-phosphate aldolase: CFSAN001992_18695.
* L-Arabinose <=> L-Ribulose (R01761, EC 5.3.1.4). Catalysed by L-arabinose isomerase: CFSAN001992_10500.
* L-Ribulose <=> L-Ribulose 5-phosphate. ATP + L-Ribulose <=> ADP + L-Ribulose 5-phosphate (R02439, EC 2.7.1.16). Catalysed by L-ribulokinase: CFSAN001992_10495.
* L-Ribulose 5-phosphate <=> L-Xylulose 5-phosphate (R03244, EC 5.1.3.22). Catalysed by L-ribulose-5-phosphate 3-epimerase: CFSAN001992_11945, CFSAN001992_15265.
* L-Ribulose 5-phosphate <=> D-Xylulose 5-phosphate (R05850, EC 5.1.3.4). Catalysed by L-ribulose-5-phosphate 4-epimerase: araD (CFSAN001992_10505), sgaE (CFSAN001992_11940), sgbE (CFSAN001992_15260).

Modules complete in this genome
* Glucuronate degradation, glucuronate => pyruvate + glyceraldehyde-3P (M00061)
